Metabolic pathways - Myroides albus (part 4 of 5)
KEGG pathway mals01100
Organism: Myroides albus (Prokaryotes > Bacteria > Bacteroidota > Myroides)
Derived from the reference map by orthology, which does not show that the pathway is active here.

[Further reactions]
  4-Methyl-2-oxopentanoate + Thiamin diphosphate <=> 3-Methyl-1-hydroxybutyl-ThPP + CO2 (R07601, EC 1.2.4.4). Catalysed by 2-oxoisovalerate dehydrogenase E1 component: NWE55_14005.
  3-Methyl-1-hydroxybutyl-ThPP + Enzyme N6-(lipoyl)lysine <=> [Dihydrolipoyllysine-residue (2-methylpropanoyl)transferase] S-(3-methylbutanoyl)dihydrolipoyllysine + Thiamin diphosphate (R07602, EC 1.2.4.4). Catalysed by 2-oxoisovalerate dehydrogenase E1 component: NWE55_14005.
  3-Methylcrotonyl-CoA <=> 3-Methylglutaconyl-CoA. ATP + 3-Methylcrotonyl-CoA + HCO3- <=> ADP + Orthophosphate + 3-Methylglutaconyl-CoA (R04138, EC 6.4.1.4). Catalysed by 3-methylcrotonyl-CoA carboxylase beta subunit: NWE55_12900.
  (S)-3-Hydroxy-3-methylglutaryl-CoA <=> Acetoacetate. (S)-3-Hydroxy-3-methylglutaryl-CoA <=> Acetyl-CoA + Acetoacetate (R01360, EC 4.1.3.4). Catalysed by hydroxymethylglutaryl-CoA lyase: NWE55_01275.
  D-Glyceraldehyde 3-phosphate + Pyruvate <=> 1-Deoxy-D-xylulose 5-phosphate. Pyruvate + D-Glyceraldehyde 3-phosphate <=> 1-Deoxy-D-xylulose 5-phosphate + CO2 (R05636, EC 2.2.1.7). Catalysed by 1-deoxy-D-xylulose-5-phosphate synthase: NWE55_09540.
  Oxaloacetate <=> L-Aspartate. L-Aspartate + 2-Oxoglutarate <=> Oxaloacetate + L-Glutamate (R00355, EC 2.6.1.1). Catalysed by aspartate aminotransferase: NWE55_01480, NWE55_09200.
  Anthraniloyl-CoA <=> 2-Methylquinolin-4-ol. Anthraniloyl-CoA + 2 Malonyl-CoA <=> 2-Methylquinolin-4-ol + 3 CO2 + 3 CoA (R12049, EC 2.3.1.-). Catalysed by acyl carrier protein: NWE55_08040.
  Indoleglycerol phosphate <=> Indole. Indoleglycerol phosphate <=> Indole + D-Glyceraldehyde 3-phosphate (R02340, EC 4.2.1.20). Catalysed by tryptophan synthase alpha chain: trpA; tryptophan synthase beta chain: trpB.
  Acetate <=> Acetyl-CoA. ATP + Acetate + CoA <=> AMP + Diphosphate + Acetyl-CoA (R00235, EC 6.2.1.1). Catalysed by acetyl-CoA synthetase: acs (NWE55_15320).
  5,10-Methylenetetrahydrofolate <=> 5-Methyltetrahydrofolate. 5-Methyltetrahydrofolate + NAD+ <=> 5,10-Methylenetetrahydrofolate + NADH + H+ (R07168, EC 1.5.1.54). Catalysed by methylenetetrahydrofolate reductase (NADH): metF (NWE55_06020).
  2-Oxo-3-hydroxy-4-phosphobutanoate <=> O-Phospho-4-hydroxy-L-threonine. O-Phospho-4-hydroxy-L-threonine + 2-Oxoglutarate <=> 2-Oxo-3-hydroxy-4-phosphobutanoate + L-Glutamate (R05085, EC 2.6.1.52). Catalysed by phosphoserine aminotransferase: serC.
  3-Amino-2-oxopropyl phosphate <=> Pyridoxine phosphate. 3-Amino-2-oxopropyl phosphate + 1-Deoxy-D-xylulose 5-phosphate <=> Pyridoxine phosphate + Orthophosphate + 2 H2O (R05838, EC 2.6.99.2). Catalysed by pyridoxine 5-phosphate synthase: NWE55_09850.
  Pyridoxine phosphate <=> Pyridoxal phosphate. Pyridoxine phosphate + Oxygen <=> Hydrogen peroxide + Pyridoxal phosphate (R00278, EC 1.4.3.5). Catalysed by pyridoxamine 5'-phosphate oxidase: pdxH (NWE55_00530).
  IMP <=> Inosine. IMP + H2O <=> Inosine + Orthophosphate (R01126, EC 3.1.3.5). Catalysed by 5'/3'-nucleotidase: surE.
  AMP <=> Adenosine. AMP + H2O <=> Adenosine + Orthophosphate (R00183, EC 3.1.3.5). Catalysed by 5'/3'-nucleotidase: surE.
  Inosine <=> Hypoxanthine. Inosine + Orthophosphate <=> Hypoxanthine + alpha-D-Ribose 1-phosphate (R01863, EC 2.4.2.1). Catalysed by purine-nucleoside phosphorylase: NWE55_11865.
  Thiamin monophosphate <=> Thiamine. Thiamin monophosphate + H2O <=> Thiamine + Orthophosphate (R02135, EC 3.1.3.100). Catalysed by ribosome biogenesis GTPase / thiamine phosphate phosphatase: rsgA (NWE55_10280).
  Thiamine <=> Thiamin diphosphate. ATP + Thiamine <=> AMP + Thiamin diphosphate (R00619, EC 2.7.6.2). Catalysed by thiamine pyrophosphokinase: NWE55_15710.
  Dethiobiotin <=> Biotin. Dethiobiotin + Sulfur donor + 2 S-Adenosyl-L-methionine + 2 e- + 2 H+ <=> Biotin + 2 L-Methionine + 2 5'-Deoxyadenosine (R01078, EC 2.8.1.6). Catalysed by biotin synthase: bioB (NWE55_13935).
  ADP-glucose <=> Amylose. ADP-glucose + Amylose <=> ADP + Amylose (R02421, EC 2.4.1.21). Catalysed by starch synthase: NWE55_06780.
  S-Adenosyl-L-homocysteine <=> S-Ribosyl-L-homocysteine. S-Adenosyl-L-homocysteine + H2O <=> S-Ribosyl-L-homocysteine + Adenine (R00194, EC 3.2.2.9). Catalysed by adenosylhomocysteine nucleosidase: NWE55_06995.
  7,8-Dihydroneopterin 3'-triphosphate <=> 6-Pyruvoyltetrahydropterin. 7,8-Dihydroneopterin 3'-triphosphate <=> 6-Pyruvoyltetrahydropterin + Triphosphate (R04286, EC 4.2.3.12). Catalysed by 6-pyruvoyltetrahydropterin/6-carboxytetrahydropterin synthase: NWE55_03505, NWE55_06290.
  Ammonia <=> L-Glutamine. ATP + L-Glutamate + Ammonia <=> ADP + Orthophosphate + L-Glutamine (R00253, EC 6.3.1.2). Catalysed by glutamine synthetase: NWE55_15450.
  (2R)-3-Sulfolactate <=> 3-Sulfopyruvate. (2R)-3-Sulfolactate + NAD+ <=> 3-Sulfopyruvate + NADH + H+ (R07136, EC 1.1.1.37). Catalysed by malate dehydrogenase: mdh.
  N-Acetylornithine <=> L-Ornithine. N-Acetylornithine + H2O <=> Acetate + L-Ornithine (R00669, EC 3.5.1.16). Catalysed by acetylornithine deacetylase: NWE55_07600.
  3-Dehydrosphinganine <=> Sphinganine. Sphinganine + NADP+ <=> 3-Dehydrosphinganine + NADPH + H+ (R02978, EC 1.1.1.102). Catalysed by 3-dehydrosphinganine reductase: NWE55_15915.
  L-Serine <=> Pyruvate. L-Serine <=> Pyruvate + Ammonia (R00220, EC 4.3.1.17). Catalysed by L-serine dehydratase: NWE55_02575.
  UDP-2-acetamido-2-deoxy-alpha-D-ribo-hex-3-uluronate <=> UDP-2-acetamido-3-amino-2,3-dideoxy-alpha-D-glucuronate. UDP-2-acetamido-2-deoxy-alpha-D-ribo-hex-3-uluronate + L-Glutamate <=> UDP-2-acetamido-3-amino-2,3-dideoxy-alpha-D-glucuronate + 2-Oxoglutarate (R10141, EC 2.6.1.98). Catalysed by UDP-2-acetamido-2-deoxy-ribo-hexuluronate aminotransferase: NWE55_10045.
  (S)-Malate <=> Pyruvate + CO2. (S)-Malate + NADP+ <=> Pyruvate + CO2 + NADPH + H+ (R00216, EC 1.1.1.40). Catalysed by malate dehydrogenase (oxaloacetate-decarboxylating)(NADP+): NWE55_09690.
  UDP-alpha-D-galactose <=> UDP-glucose. UDP-glucose <=> UDP-alpha-D-galactose (R00291, EC 5.1.3.2). Catalysed by UDP-glucose 4-epimerase: galE (NWE55_13645).
  1-Acyl-sn-glycerol 3-phosphate <=> Phosphatidate. Phosphatidate + CoA <=> 1-Acyl-sn-glycerol 3-phosphate + Acyl-CoA (R02241, EC 2.3.1.51). Catalysed by 1-acyl-sn-glycerol-3-phosphate acyltransferase: NWE55_07505, NWE55_08005.
  L-Ornithine <=> L-Glutamate 5-semialdehyde. L-Ornithine + 2-Oxoglutarate <=> L-Glutamate 5-semialdehyde + L-Glutamate (R00667, EC 2.6.1.13). Catalysed by ornithine--oxo-acid transaminase: rocD (NWE55_15730).
  1,6-Anhydro-N-acetyl-beta-muramate <=> N-Acetylmuramic acid 6-phosphate. ATP + 1,6-Anhydro-N-acetyl-beta-muramate + H2O <=> ADP + N-Acetylmuramic acid 6-phosphate (R12755, EC 2.7.1.170). Catalysed by anhydro-N-acetylmuramic acid kinase: NWE55_02720.
  Succinate semialdehyde <=> Succinate. Succinate semialdehyde + NAD+ + H2O <=> Succinate + NADH + H+ (R00713, EC 1.2.1.16). Catalysed by succinate-semialdehyde dehydrogenase / glutarate-semialdehyde dehydrogenase: NWE55_06810, NWE55_13000.
  Succinate semialdehyde <=> Succinate. Succinate semialdehyde + NADP+ + H2O <=> Succinate + NADPH + H+ (R00714, EC 1.2.1.16, 1.2.1.79). Catalysed by succinate-semialdehyde dehydrogenase / glutarate-semialdehyde dehydrogenase: NWE55_06810, NWE55_13000.
  alpha-D-Glucose 6-phosphate <=> D-Glucose 1-phosphate. D-Glucose 1-phosphate <=> alpha-D-Glucose 6-phosphate (R00959, EC 5.4.2.2). Catalysed by phosphoglucomutase: NWE55_02885.
  L-Arogenate <=> L-Phenylalanine. L-Arogenate <=> L-Phenylalanine + H2O + CO2 (R00691, EC 4.2.1.51). Catalysed by prephenate dehydratase: NWE55_13840.
  D-Glucose 1-phosphate <=> D-Glucose 6-phosphate (R08639, EC 5.4.2.2). Catalysed by phosphoglucomutase: NWE55_02885.
  UDP-N-acetyl-alpha-D-glucosamine <=> UDP-N-acetyl-D-mannosamine (R00420, EC 5.1.3.14). Catalysed by UDP-N-acetylglucosamine 2-epimerase (non-hydrolysing): wecB (NWE55_13235).
  Hexadecanoic acid <=> Palmitoyl-CoA. ATP + Hexadecanoic acid + CoA <=> AMP + Palmitoyl-CoA + Diphosphate (R01280, EC 6.2.1.3). Catalysed by long-chain-fatty-acid---CoA ligase: NWE55_15575.
  Ubiquinone + NADH + H+ => Ubiquinol + NAD+. Ubiquinone + NADH + H+ + 4 H+ <=> Ubiquinol + NAD+ + 4 H+ (R11945, EC 7.1.1.2). Catalysed by NADH-quinone oxidoreductase subunit A: NWE55_06400; NADH-quinone oxidoreductase subunit B: NWE55_06405; NADH-quinone oxidoreductase subunit C: NWE55_06410; NADH-quinone oxidoreductase subunit D: NWE55_06415; NADH-quinone oxidoreductase subunit E: NWE55_06420; NADH-quinone oxidoreductase subunit F: nuoF (NWE55_06425); NADH-quinone oxidoreductase subunit G: NWE55_06430; NADH-quinone oxidoreductase subunit H: nuoH (NWE55_06435); NADH-quinone oxidoreductase subunit I: NWE55_06440; NADH-quinone oxidoreductase subunit J: NWE55_06445; NADH-quinone oxidoreductase subunit K: nuoK (NWE55_06450); NADH-quinone oxidoreductase subunit L: nuoL (NWE55_06455); NADH-quinone oxidoreductase subunit M: NWE55_06460; NADH-quinone oxidoreductase subunit N: NWE55_06465.
  D-Ribose 5-phosphate <=> 5-Phospho-alpha-D-ribose 1-diphosphate. ATP + D-Ribose 5-phosphate <=> AMP + 5-Phospho-alpha-D-ribose 1-diphosphate (R01049, EC 2.7.6.1). Catalysed by ribose-phosphate pyrophosphokinase: NWE55_07890.
  2-Oxoadipate <=> Glutaryl-CoA. 2-Oxoadipate + CoA + NAD+ <=> Glutaryl-CoA + CO2 + NADH + H+ (R01933, EC 1.2.1.-). Catalysed by dihydrolipoyl dehydrogenase: lpdA; 2-oxoglutarate dehydrogenase E2 component (dihydrolipoamide succinyltransferase): NWE55_04385, odhB.
  Malonyl-[acyl-carrier protein] + Hexadecanoyl-[acp] <=> 3-Oxostearoyl-[acp]. Hexadecanoyl-[acp] + Malonyl-[acyl-carrier protein] <=> 3-Oxostearoyl-[acp] + Acyl-carrier protein + CO2 (R07762, EC 2.3.1.179). Catalysed by 3-oxoacyl-[acyl-carrier-protein] synthase II: fabF.
  3-Oxostearoyl-[acp] <=> (3R)-3-Hydroxyoctadecanoyl-[acyl-carrier protein]. 3-Oxostearoyl-[acp] + NADPH + H+ <=> (3R)-3-Hydroxyoctadecanoyl-[acyl-carrier protein] + NADP+ (R07763, EC 1.1.1.100). Catalysed by 3-oxoacyl-[acyl-carrier protein] reductase: fabG.
  (2E)-Octadecenoyl-[acp] <=> Octadecanoyl-[acyl-carrier protein]. (2E)-Octadecenoyl-[acp] + NADH + H+ <=> Octadecanoyl-[acyl-carrier protein] + NAD+ (R07765, EC 1.3.1.9). Catalysed by enoyl-[acyl-carrier protein] reductase II: NWE55_15315.
  Acyl-carrier protein <=> Pantetheine 4'-phosphate. Acyl-carrier protein + H2O <=> Pantetheine 4'-phosphate + Apo-[acyl-carrier protein] (R01623, EC 3.1.4.14). Catalysed by acyl carrier protein phosphodiesterase: NWE55_01235.
  Hexadecanoyl-[acp] <=> Hexadecenoyl-[acyl-carrier protein]. Hexadecanoyl-[acp] + 2 Reduced ferredoxin + Oxygen + 2 H+ <=> Hexadecenoyl-[acyl-carrier protein] + 2 Oxidized ferredoxin + 2 H2O (R08161, EC 1.14.19.2). Catalysed by acyl-[acyl-carrier protein] desaturase: NWE55_08010.
  Acetoacetyl-CoA <=> Acetoacetate. Succinyl-CoA + Acetoacetate <=> Succinate + Acetoacetyl-CoA (R00410, EC 2.8.3.5). Catalysed by 3-oxoacid CoA-transferase subunit A: NWE55_06960; 3-oxoacid CoA-transferase subunit B: NWE55_06955.
  Acetoacetyl-CoA <=> (S)-3-Hydroxybutanoyl-CoA. (S)-3-Hydroxybutanoyl-CoA + NADP+ <=> Acetoacetyl-CoA + NADPH + H+ (R01976, EC 1.1.1.157). Catalysed by 3-hydroxybutyryl-CoA dehydrogenase: NWE55_16175.
  Crotonoyl-CoA <=> Butanoyl-CoA. Butanoyl-CoA + NAD+ <=> Crotonoyl-CoA + NADH + H+ (R01171, EC 1.3.1.44). Catalysed by enoyl-[acyl-carrier protein] reductase / trans-2-enoyl-CoA reductase (NAD+): NWE55_02735.
  Propanoyl-CoA <=> 2-Methylacetoacetyl-CoA. Propanoyl-CoA + Acetyl-CoA <=> CoA + 2-Methylacetoacetyl-CoA (R00927, EC 2.3.1.16). Catalysed by acetyl-CoA acyltransferase: NWE55_15590.
  Fumarate <=> L-Aspartate. L-Aspartate <=> Fumarate + Ammonia (R00490, EC 4.3.1.1). Catalysed by aspartate ammonia-lyase: aspA (NWE55_08155), aspA (NWE55_13175).
  L-Glutamate <=> L-Glutamine. L-Glutamine + H2O <=> L-Glutamate + Ammonia (R00256, EC 3.5.1.2, 6.3.5.5). Catalysed by glutaminase: glsA (NWE55_02910); carbamoyl-phosphate synthase large subunit: carB; carbamoyl-phosphate synthase small subunit: carA.
  2-Oxoglutaramate <=> 2-Oxoglutarate. 2-Oxoglutaramate + H2O <=> 2-Oxoglutarate + Ammonia (R00269, EC 3.5.1.3). Catalysed by omega-amidase: NWE55_08130.
  L-Glutamate <=> D-Glutamate (R00260, EC 5.1.1.3). Catalysed by glutamate racemase: murI (NWE55_09810).
  L-Glutamate <=> (S)-1-Pyrroline-5-carboxylate. (S)-1-Pyrroline-5-carboxylate + NAD+ + 2 H2O <=> L-Glutamate + NADH + H+ (R00707, EC 1.2.1.88). Catalysed by 1-pyrroline-5-carboxylate dehydrogenase: pruA.
  (4R)-4-Hydroxy-2-oxoglutarate <=> L-erythro-4-Hydroxyglutamate. L-erythro-4-Hydroxyglutamate + 2-Oxoglutarate <=> (4R)-4-Hydroxy-2-oxoglutarate + L-Glutamate (R05052, EC 2.6.1.1). Catalysed by aspartate aminotransferase: NWE55_01480, NWE55_09200.
  L-erythro-4-Hydroxyglutamate <=> L-1-Pyrroline-3-hydroxy-5-carboxylate. L-1-Pyrroline-3-hydroxy-5-carboxylate + NAD+ + 2 H2O <=> L-erythro-4-Hydroxyglutamate + NADH + H+ (R04444, EC 1.2.1.88). Catalysed by 1-pyrroline-5-carboxylate dehydrogenase: pruA.
  L-erythro-4-Hydroxyglutamate <=> L-1-Pyrroline-3-hydroxy-5-carboxylate. L-1-Pyrroline-3-hydroxy-5-carboxylate + NADP+ + 2 H2O <=> L-erythro-4-Hydroxyglutamate + NADPH + H+ (R04445, EC 1.2.1.88). Catalysed by 1-pyrroline-5-carboxylate dehydrogenase: pruA.
  L-erythro-4-Hydroxyglutamate <=> L-4-Hydroxyglutamate semialdehyde. L-erythro-4-Hydroxyglutamate + NADH + H+ <=> L-4-Hydroxyglutamate semialdehyde + NAD+ + H2O (R05051, EC 1.2.1.88). Catalysed by 1-pyrroline-5-carboxylate dehydrogenase: pruA.
  Pyridoxine <=> Pyridoxine phosphate. ATP + Pyridoxine <=> ADP + Pyridoxine phosphate (R01909, EC 2.7.1.35). Catalysed by pyridoxine kinase: pdxY (NWE55_02520).
  Glycine <=> L-2-Amino-3-oxobutanoic acid. Acetyl-CoA + Glycine <=> CoA + L-2-Amino-3-oxobutanoic acid (R00371, EC 2.3.1.29). Catalysed by glycine C-acetyltransferase: kbl (NWE55_08085), NWE55_14025.
  Glycine <=> L-Threonine. L-Threonine <=> Glycine + Acetaldehyde (R00751, EC 4.1.2.48). Catalysed by threonine aldolase: NWE55_12920, NWE55_14590.
  Acetate <=> Acetyl adenylate. ATP + Acetate <=> Diphosphate + Acetyl adenylate (R00316, EC 6.2.1.1). Catalysed by acetyl-CoA synthetase: acs.
  Acetyl adenylate <=> Acetyl-CoA. Acetyl adenylate + CoA <=> AMP + Acetyl-CoA (R00236, EC 6.2.1.1). Catalysed by acetyl-CoA synthetase: acs.
  alpha-D-Ribose 1,2-cyclic phosphate 5-phosphate <=> D-Ribose 1,5-bisphosphate. alpha-D-Ribose 1,2-cyclic phosphate 5-phosphate + H2O <=> D-Ribose 1,5-bisphosphate (R10205, EC 3.1.4.55). Catalysed by phosphoribosyl 1,2-cyclic phosphate phosphodiesterase: NWE55_00215.
  Pyruvate <=> Acetyl-CoA. Pyruvate + CoA + NAD+ <=> Acetyl-CoA + CO2 + NADH + H+ (R00209, EC 1.2.1.104). Catalysed by pyruvate dehydrogenase E1 component subunit alpha: pdhA (NWE55_05170); pyruvate dehydrogenase E1 component subunit beta: NWE55_10190; dihydrolipoyl dehydrogenase: lpdA; pyruvate dehydrogenase E2 component (dihydrolipoyllysine-residue acetyltransferase): NWE55_05165.
  Pyruvate <=> (R)-Lactate. (R)-Lactate + Acceptor <=> Pyruvate + Reduced acceptor (R00297, EC 1.1.99.6). Catalysed by D-lactate dehydrogenase: NWE55_01320.
  Pyruvate <=> (R)-Lactate. (R)-Lactate + NAD+ <=> Pyruvate + NADH + H+ (R00704, EC 1.1.1.28). Catalysed by D-lactate dehydrogenase: NWE55_09355.
  Pyruvate <=> L-Cysteine. L-Cysteine + H2O <=> Hydrogen sulfide + Pyruvate + Ammonia (R00782, EC 4.4.1.13). Catalysed by cysteine-S-conjugate beta-lyase: NWE55_05995.
  L-Cystine <=> Thiocysteine. L-Cystine + H2O <=> Pyruvate + Ammonia + Thiocysteine (R02408, EC 4.4.1.13). Catalysed by cysteine-S-conjugate beta-lyase: NWE55_05995.
  L-Cysteate <=> 3-Sulfopyruvate. L-Cysteate + 2-Oxoglutarate <=> 3-Sulfopyruvate + L-Glutamate (R02433, EC 2.6.1.1). Catalysed by aspartate aminotransferase: NWE55_01480, NWE55_09200.
  D-Alanine <=> D-Alanyl-D-alanine. ATP + 2 D-Alanine <=> ADP + Orthophosphate + D-Alanyl-D-alanine (R01150, EC 6.3.2.4). Catalysed by D-alanine-D-alanine ligase: NWE55_10755.
  3-Sulfinylpyruvate <=> 3-Sulfino-L-alanine. 3-Sulfino-L-alanine + 2-Oxoglutarate <=> 3-Sulfinylpyruvate + L-Glutamate (R02619, EC 2.6.1.1). Catalysed by aspartate aminotransferase: NWE55_01480, NWE55_09200.
  L-Cysteine + [Enzyme]-cysteine <=> [Enzyme]-S-sulfanylcysteine. [Enzyme]-cysteine + L-Cysteine <=> [Enzyme]-S-sulfanylcysteine + L-Alanine (R07460, EC 2.8.1.7). Catalysed by cysteine desulfurase: NWE55_00460, NWE55_01795.
  Mercaptopyruvate <=> L-Cysteine. L-Cysteine + 2-Oxoglutarate <=> Mercaptopyruvate + Glutamate (R00896, EC 2.6.1.1). Catalysed by aspartate aminotransferase: NWE55_01480, NWE55_09200.
  Methylglyoxal <=> Hydroxyacetone. Methylglyoxal + NADPH + H+ <=> Hydroxyacetone + NADP+ (R02528, EC 1.1.1.-). Catalysed by NADP-dependent alcohol dehydrogenase: NWE55_07075.
  Phosphoenolpyruvate <=> Pyruvate. Nucleoside triphosphate + Pyruvate <=> NDP + Phosphoenolpyruvate (R02320, EC 2.7.1.40). Catalysed by pyruvate kinase: pyk.
  2-Oxoglutarate <=> Succinyl-CoA. 2-Oxoglutarate + CoA + NAD+ <=> Succinyl-CoA + CO2 + NADH + H+ (R08549, EC 1.2.1.105). Catalysed by 2-oxoglutarate dehydrogenase E1 component: NWE55_09435; dihydrolipoyl dehydrogenase: lpdA; 2-oxoglutarate dehydrogenase E2 component (dihydrolipoamide succinyltransferase): NWE55_04385, odhB.
  D-Glutamate <=> D-Glutamine. D-Glutamine + H2O <=> D-Glutamate + Ammonia (R01579, EC 3.5.1.2). Catalysed by glutaminase: glsA.
  (S)-3-Hydroxyisobutyrate <=> (S)-Methylmalonate semialdehyde. (S)-3-Hydroxyisobutyrate + NAD+ <=> (S)-Methylmalonate semialdehyde + NADH + H+ (R05066, EC 1.1.1.31). Catalysed by 3-hydroxyisobutyrate dehydrogenase: NWE55_12620.
  (9Z,12Z,15Z)-Octadecatrienoic acid <=> Phosphatidylcholine. Phosphatidylcholine + H2O <=> 1-Acyl-sn-glycero-3-phosphocholine + (9Z,12Z,15Z)-Octadecatrienoic acid (R07859, EC 3.1.1.4). Catalysed by phospholipase A1/A2: NWE55_15375.
  (9Z,12Z,15Z)-Octadecatrienoic acid <=> Phosphatidylcholine. Phosphatidylcholine + H2O <=> 2-Acyl-sn-glycero-3-phosphocholine + (9Z,12Z,15Z)-Octadecatrienoic acid (R07860, EC 3.1.1.32). Catalysed by phospholipase A1/A2: NWE55_15375.
  Phenylpyruvate <=> 2-Hydroxyphenylacetate. Phenylpyruvate + Oxygen <=> 2-Hydroxyphenylacetate + CO2 (R01372, EC 1.13.11.27). Catalysed by 4-hydroxyphenylpyruvate dioxygenase: hppD.
  L-Phenylalanine <=> L-Tyrosine. Tetrahydrobiopterin + L-Phenylalanine + Oxygen <=> Dihydrobiopterin + L-Tyrosine + H2O (R01795, EC 1.14.16.1). Catalysed by phenylalanine-4-hydroxylase: NWE55_05470.
  Itaconate <=> Itaconyl-CoA. ATP + Itaconate + CoA <=> ADP + Orthophosphate + Itaconyl-CoA (R02404, EC 6.2.1.5). Catalysed by succinyl-CoA synthetase alpha subunit: sucD; succinyl-CoA synthetase beta subunit: sucC.
  Glycerone phosphate <=> Methylglyoxal. Glycerone phosphate <=> Methylglyoxal + Orthophosphate (R01016, EC 4.2.3.3). Catalysed by methylglyoxal synthase: NWE55_14095.
  GTP <=> Guanosine 3'-diphosphate 5'-triphosphate. ATP + GTP <=> AMP + Guanosine 3'-diphosphate 5'-triphosphate (R00429, EC 2.7.6.5). Catalysed by GTP diphosphokinase / guanosine-3',5'-bis(diphosphate) 3'-diphosphatase: NWE55_12280.
  Guanosine 3'-diphosphate 5'-triphosphate <=> Guanosine 3',5'-bis(diphosphate). Guanosine 3'-diphosphate 5'-triphosphate + H2O <=> Guanosine 3',5'-bis(diphosphate) + Orthophosphate (R03409, EC 3.6.1.11, 3.6.1.40). Catalysed by exopolyphosphatase / guanosine-5'-triphosphate,3'-diphosphate pyrophosphatase: NWE55_16110.
  Guanosine 3',5'-bis(diphosphate) <=> GDP. Guanosine 3',5'-bis(diphosphate) + H2O <=> GDP + Diphosphate (R00336, EC 3.1.7.2). Catalysed by GTP diphosphokinase / guanosine-3',5'-bis(diphosphate) 3'-diphosphatase: NWE55_12280.
  GDP <=> GTP. GTP + Pyruvate <=> GDP + Phosphoenolpyruvate (R00430, EC 2.7.1.40). Catalysed by pyruvate kinase: pyk.
  Guanine <=> GMP. GMP + Diphosphate <=> Guanine + 5-Phospho-alpha-D-ribose 1-diphosphate (R01229, EC 2.4.2.22, 2.4.2.8). Catalysed by hypoxanthine phosphoribosyltransferase: hpt (NWE55_04940); xanthine phosphoribosyltransferase: xpt (NWE55_04590).
  Xanthine <=> Xanthosine 5'-phosphate. Xanthosine 5'-phosphate + Diphosphate <=> Xanthine + 5-Phospho-alpha-D-ribose 1-diphosphate (R02142, EC 2.4.2.22, 2.4.2.8). Catalysed by hypoxanthine phosphoribosyltransferase: hpt; xanthine phosphoribosyltransferase: xpt.
  Xanthosine 5'-phosphate <=> Xanthosine. Xanthosine 5'-phosphate + H2O <=> Xanthosine + Orthophosphate (R02719, EC 3.1.3.5). Catalysed by 5'/3'-nucleotidase: surE.
  Xanthosine <=> Xanthine. Xanthosine + Orthophosphate <=> Xanthine + alpha-D-Ribose 1-phosphate (R02297, EC 2.4.2.1). Catalysed by purine-nucleoside phosphorylase: NWE55_11865.
  dGTP <=> dGMP. dGTP + H2O <=> dGMP + Diphosphate (R01855, EC 3.6.1.-). Catalysed by XTP/dITP diphosphohydrolase: NWE55_00165.
  dGTP <=> Deoxyguanosine. dGTP + H2O <=> Deoxyguanosine + Triphosphate (R01856, EC 3.1.5.1). Catalysed by dGTPase: dgt (NWE55_09465).
  Deoxyguanosine <=> dGMP. dGMP + H2O <=> Deoxyguanosine + Orthophosphate (R01968, EC 3.1.3.5). Catalysed by 5'/3'-nucleotidase: surE.
  Deoxyguanosine <=> Guanine. Deoxyguanosine + Orthophosphate <=> Guanine + 2-Deoxy-D-ribose 1-phosphate (R01969, EC 2.4.2.1). Catalysed by purine-nucleoside phosphorylase: NWE55_11865.
  Dihydrofolate <=> Folate. Dihydrofolate + NAD+ <=> Folate + NADH + H+ (R02235, EC 1.5.1.3). Catalysed by dihydrofolate reductase: NWE55_10245.
  Folate <=> Tetrahydrofolate. Tetrahydrofolate + 2 NAD+ <=> Folate + 2 NADH + 2 H+ (R00937, EC 1.5.1.3). Catalysed by dihydrofolate reductase: NWE55_10245.
  Folinic acid <=> 5,10-Methenyltetrahydrofolate. ATP + Folinic acid + H+ <=> ADP + Orthophosphate + 5,10-Methenyltetrahydrofolate (R02301, EC 6.3.3.2). Catalysed by 5-formyltetrahydrofolate cyclo-ligase: NWE55_06705.
  Tetrahydrofolate <=> 10-Formyltetrahydrofolate. L-Methionyl-tRNA + 10-Formyltetrahydrofolate <=> Tetrahydrofolate + N-Formylmethionyl-tRNA (R03940, EC 2.1.2.9). Catalysed by methionyl-tRNA formyltransferase: fmt (NWE55_11275).
  Tetrahydrofolate <=> 5,10-Methenyltetrahydrofolate. 5'-Phosphoribosylglycinamide + 5,10-Methenyltetrahydrofolate + H2O <=> 5'-Phosphoribosyl-N-formylglycinamide + Tetrahydrofolate (R04326, EC 2.1.2.2). Catalysed by phosphoribosylglycinamide formyltransferase 1: NWE55_08045.
  Folate <=> Tetrahydrofolate. Tetrahydrofolate + 2 NADP+ <=> Folate + 2 NADPH + 2 H+ (R00940, EC 1.5.1.3). Catalysed by dihydrofolate reductase: NWE55_10245.
  Dihydrofolate <=> Folate. Dihydrofolate + NADP+ <=> Folate + NADPH + H+ (R02236, EC 1.5.1.3). Catalysed by dihydrofolate reductase: NWE55_10245.
  L-Methionine <=> Methanethiol. O-Acetyl-L-homoserine + Methanethiol <=> L-Methionine + Acetate (R00651, EC 2.5.1.49). Catalysed by O-acetylhomoserine (thiol)-lyase: NWE55_05990.
  Thiosulfate <=> Sulfite. Thiosulfate + Cyanide ion <=> Sulfite + Thiocyanate (R01931, EC 2.8.1.1). Catalysed by thiosulfate sulfurtransferase: NWE55_12430.
  Adenosine <=> Adenine. Adenosine + Orthophosphate <=> Adenine + alpha-D-Ribose 1-phosphate (R01561, EC 2.4.2.1). Catalysed by purine-nucleoside phosphorylase: NWE55_11865.
  AMP <=> Adenine. AMP + Diphosphate <=> Adenine + 5-Phospho-alpha-D-ribose 1-diphosphate (R00190, EC 2.4.2.7). Catalysed by adenine phosphoribosyltransferase: NWE55_07095.
  dATP <=> dADP. dATP + Pyruvate <=> dADP + Phosphoenolpyruvate (R01138, EC 2.7.1.40). Catalysed by pyruvate kinase: pyk.
  dADP <=> dAMP. ATP + dAMP <=> ADP + dADP (R01547, EC 2.7.4.3). Catalysed by adenylate kinase: NWE55_04935.
  dAMP <=> Deoxyadenosine. dAMP + H2O <=> Deoxyadenosine + Orthophosphate (R02088, EC 3.1.3.5). Catalysed by 5'/3'-nucleotidase: surE.
  Deoxyadenosine <=> Adenine. Deoxyadenosine + Orthophosphate <=> Adenine + 2-Deoxy-D-ribose 1-phosphate (R02557, EC 2.4.2.1). Catalysed by purine-nucleoside phosphorylase: NWE55_11865.
  dAMP <=> Deoxyadenosine. ATP + Deoxyadenosine <=> ADP + dAMP (R02089, EC 2.7.1.76). Catalysed by deoxyadenosine/deoxycytidine kinase: NWE55_10255.
  L-Methionine <=> L-Methionine S-oxide. L-Methionine + Thioredoxin disulfide + H2O <=> L-Methionine S-oxide + Thioredoxin (R02025, EC 1.8.4.14). Catalysed by L-methionine (R)-S-oxide reductase: NWE55_05695.
  Cob(I)yrinate a,c diamide <=> Adenosyl cobyrinate a,c diamide. Cob(I)yrinate a,c diamide + ATP <=> Adenosyl cobyrinate a,c diamide + Triphosphate (R05220, EC 2.5.1.17). Catalysed by cob(I)alamin adenosyltransferase: NWE55_10865.
  1-(5'-Phosphoribosyl)-5-amino-4-imidazolecarboxamide <=> 5-Amino-4-imidazolecarboxyamide. 1-(5'-Phosphoribosyl)-5-amino-4-imidazolecarboxamide + Diphosphate <=> 5-Amino-4-imidazolecarboxyamide + 5-Phospho-alpha-D-ribose 1-diphosphate (R04378, EC 2.4.2.7). Catalysed by adenine phosphoribosyltransferase: NWE55_07095.
  Hypoxanthine <=> Deoxyinosine. Deoxyinosine + Orthophosphate <=> Hypoxanthine + 2-Deoxy-D-ribose 1-phosphate (R02748, EC 2.4.2.1). Catalysed by purine-nucleoside phosphorylase: NWE55_11865.
  IMP <=> Hypoxanthine. IMP + Diphosphate <=> Hypoxanthine + 5-Phospho-alpha-D-ribose 1-diphosphate (R01132, EC 2.4.2.8). Catalysed by hypoxanthine phosphoribosyltransferase: hpt.
  Dimethylallyl diphosphate <=> tRNA containing 6-isopentenyladenosine. Dimethylallyl diphosphate + tRNA adenine <=> Diphosphate + tRNA containing 6-isopentenyladenosine (R01122, EC 2.5.1.75). Catalysed by tRNA dimethylallyltransferase: miaA (NWE55_16200).
  3-Methyl-2-oxobutanoic acid <=> L-Valine. L-Valine + H2O + NAD+ <=> 3-Methyl-2-oxobutanoic acid + Ammonia + NADH + H+ (R01434, EC 1.4.1.9). Catalysed by leucine dehydrogenase: NWE55_09570.
  3-Methyl-2-oxobutanoic acid <=> [Dihydrolipoyllysine-residue (2-methylpropanoyl)transferase] S-(2-methylpropanoyl)dihydrolipoyllysine. 3-Methyl-2-oxobutanoic acid + Enzyme N6-(lipoyl)lysine <=> [Dihydrolipoyllysine-residue (2-methylpropanoyl)transferase] S-(2-methylpropanoyl)dihydrolipoyllysine + CO2 (R01701, EC 1.2.4.4). Catalysed by 2-oxoisovalerate dehydrogenase E1 component: NWE55_14005.
  2-Oxobutanoate <=> 2-(alpha-Hydroxypropyl)thiamine diphosphate. 2-Oxobutanoate + Thiamin diphosphate <=> 2-(alpha-Hydroxypropyl)thiamine diphosphate + CO2 (R10996, EC 1.2.4.4). Catalysed by 2-oxoisovalerate dehydrogenase E1 component: NWE55_14005.
  2-(alpha-Hydroxypropyl)thiamine diphosphate <=> Enzyme N6-(S-propyldihydrolipoyl)lysine. 2-(alpha-Hydroxypropyl)thiamine diphosphate + Enzyme N6-(lipoyl)lysine <=> Enzyme N6-(S-propyldihydrolipoyl)lysine + Thiamin diphosphate (R10997, EC 1.2.4.4). Catalysed by 2-oxoisovalerate dehydrogenase E1 component: NWE55_14005.
  (S)-3-Methyl-2-oxopentanoic acid <=> L-Isoleucine. L-Isoleucine + NAD+ + H2O <=> (S)-3-Methyl-2-oxopentanoic acid + Ammonia + NADH + H+ (R02196, EC 1.4.1.9). Catalysed by leucine dehydrogenase: NWE55_09570.
  (S)-3-Methyl-2-oxopentanoic acid <=> [Dihydrolipoyllysine-residue (2-methylpropanoyl)transferase] S-(2-methylbutanoyl)dihydrolipoyllysine. (S)-3-Methyl-2-oxopentanoic acid + Enzyme N6-(lipoyl)lysine <=> [Dihydrolipoyllysine-residue (2-methylpropanoyl)transferase] S-(2-methylbutanoyl)dihydrolipoyllysine + CO2 (R04225, EC 1.2.4.4). Catalysed by 2-oxoisovalerate dehydrogenase E1 component: NWE55_14005.
  D-Fructose 1-phosphate <=> Glycerone phosphate. D-Fructose 1-phosphate <=> Glycerone phosphate + D-Glyceraldehyde (R02568, EC 4.1.2.13). Catalysed by fructose-bisphosphate aldolase, class II: fbaA.
  CTP <=> CMP. CTP + H2O <=> CMP + Diphosphate (R00515, EC 3.6.1.-). Catalysed by nucleoside triphosphate pyrophosphatase: NWE55_12330.
  CMP <=> Cytidine. CMP + H2O <=> Cytidine + Orthophosphate (R00511, EC 3.1.3.5). Catalysed by 5'/3'-nucleotidase: surE.
  Cytidine <=> Uridine. Cytidine + H2O <=> Uridine + Ammonia (R01878, EC 3.5.4.5). Catalysed by cytidine deaminase: NWE55_03945.
  CMP <=> Cytidine. ATP + Cytidine <=> ADP + CMP (R00513, EC 2.7.1.48). Catalysed by uridine kinase: udk (NWE55_10670).
  CMP <=> Cytidine. UTP + Cytidine <=> UDP + CMP (R00516). Catalysed by uridine kinase: udk.
  CMP <=> Cytidine. GTP + Cytidine <=> GDP + CMP (R00517, EC 2.7.1.48). Catalysed by uridine kinase: udk.
  CMP <=> Cytidine. dATP + Cytidine <=> dADP + CMP (R01548). Catalysed by uridine kinase: udk.
  CMP <=> Cytidine. dGTP + Cytidine <=> dGDP + CMP (R02091). Catalysed by uridine kinase: udk.
  CMP <=> Cytidine. dCTP + Cytidine <=> dCDP + CMP (R02371). Catalysed by uridine kinase: udk.
  CMP <=> Cytidine. dUTP + Cytidine <=> dUDP + CMP (R02372). Catalysed by uridine kinase: udk.
  CDP <=> CMP. ATP + CMP <=> ADP + CDP (R00512, EC 2.7.4.25). Catalysed by CMP/dCMP kinase: cmk (NWE55_03045).
  dUMP <=> dCMP. dCMP + H2O <=> dUMP + Ammonia (R01663, EC 3.5.4.12). Catalysed by dCMP deaminase: NWE55_06545.
  L-Serine <=> Dehydroalanine. L-Serine <=> Dehydroalanine + H2O (R00590, EC 4.3.1.17). Catalysed by L-serine dehydratase: NWE55_02575.
  L-Serine <=> L-Cysteine. L-Serine + Hydrogen sulfide <=> L-Cysteine + H2O (R00891, EC 4.2.1.22). Catalysed by cystathionine beta-synthase: NWE55_11410.
  L-Serine <=> 5,10-Methylenetetrahydromethanopterin. L-Serine + 5,6,7,8-Tetrahydromethanopterin <=> 5,10-Methylenetetrahydromethanopterin + Glycine + H2O (R09099, EC 2.1.2.1). Catalysed by glycine hydroxymethyltransferase: NWE55_16215.
  Uroporphyrinogen I <=> Coproporphyrinogen I. Uroporphyrinogen I <=> Coproporphyrinogen I + 4 CO2 (R04972, EC 4.1.1.37). Catalysed by uroporphyrinogen decarboxylase: hemE.
  Heme <=> Heme O. Heme + H2O + trans,trans-Farnesyl diphosphate <=> Heme O + Diphosphate (R07411, EC 2.5.1.141). Catalysed by heme o synthase: cyoE (NWE55_09720).
  alpha-D-Ribose 1-phosphate <=> D-Ribose 5-phosphate (R01057, EC 5.4.2.2). Catalysed by phosphoglucomutase: NWE55_02885.
  UMP <=> UTP. UTP + H2O <=> UMP + Diphosphate (R00662, EC 3.6.1.-). Catalysed by nucleoside triphosphate pyrophosphatase: NWE55_12330.
  UMP <=> Uridine. UMP + H2O <=> Uridine + Orthophosphate (R00963, EC 3.1.3.5). Catalysed by 5'/3'-nucleotidase: surE.
